iEKO11_1354 (pascalaldo/bigg_models_data): Methionine Metabolism
Organism: an organism or community that the file does not name
14 reactions and 13 genes.

- H2O + S-Adenosyl-L-homocysteine -> S-Ribosyl-L-homocysteine + Adenine in the cytosol. S-adenosylhomocysteine nucleosidase (EC 3.2.2.9), encoded by EKO11_3757.
- S-Ribosyl-L-homocysteine -> 4,5-dihydroxy-2,3-pentanedione + L-Homocysteine in the cytosol. S-ribosylhomocysteine cleavage enzyme (EC 4.4.1.21), encoded by EKO11_1083.
- 4,5-dihydroxy-2,3-pentanedione -> (2R,4S)-2-methyl-2,4-dihydroxydihydrofuran-3-one in the cytosol. 4,5-dihydroxy-2,3-pentanedione cyclization (spontaneous), spontaneous (no gene).
- H2O + (2R,4S)-2-methyl-2,4-dihydroxydihydrofuran-3-one -> (2R,4S)-2-methyl-2,3,3,4-tetrahydroxytetrahydrofuran in the cytosol. (2R,4S)-2-methyl-2,3,3,4-tetrahydroxytetrahydrofuran synthesis (spontaneous), spontaneous (no gene).
- 4,5-dihydroxy-2,3-pentanedione -> 4-hydroxy-5-methyl-3-2H-furanone + H2O in the cytosol. 4 5 dihydroxy 2 3 pentanedione cyclization spontaneous, spontaneous (no gene).
- L-Homocysteine + 5-Methyltetrahydrofolate -> H+ + L-Methionine + 5,6,7,8-Tetrahydrofolate in the cytosol. methionine synthase (EC 2.1.1.13), encoded by EKO11_4306 or EKO11_4528.
- L-Methionine + H2O + ATP -> Diphosphate + Phosphate + S-Adenosyl-L-methionine in the cytosol. methionine adenosyltransferase (EC 2.5.1.6), encoded by EKO11_0786.
- Hydrogen peroxide + L-Methionine -> L-Methionine Sulfoxide + H2O in the cytosol. methionine oxidation (spontaneous), spontaneous (no gene).
- L-Methionine Sulfoxide + Reduced thioredoxin -> Oxidized thioredoxin + L-Methionine + H2O in the cytosol. L-methionine-S-oxide reductase (EC 1.8.4.13, 1.8.4.14), encoded by (EKO11_4090 and EKO11_1151) or (EKO11_4090 and EKO11_4576).
- Hydrogen peroxide + L-Methionine -> L-methionine-R-sulfoxide + H2O in the cytosol. methionine oxidation 2 (spontaneous), spontaneous (no gene).
- L-methionine-R-sulfoxide + Reduced thioredoxin -> Oxidized thioredoxin + L-Methionine + H2O in the cytosol. L-methionine-R-sulfoxide reductase (EC 1.8.4.14), encoded by (EKO11_1997 and EKO11_1151) or (EKO11_1997 and EKO11_4576).
- L-Homoserine + Succinyl-CoA -> O-Succinyl-L-homoserine + CoA in the cytosol. homoserine O-succinyltransferase (EC 2.3.1.46), encoded by EKO11_4312.
- O-Succinyl-L-homoserine + L-Cysteine -> H+ + L-Cystathionine + Succinate in the cytosol. O-succinylhomoserine lyase (L-cysteine) (EC 2.5.1.48), encoded by EKO11_4372.
- L-Cystathionine + H2O -> Ammonium + L-Homocysteine + Pyruvate in the cytosol. cystathionine b-lyase (EC 4.4.1.8), encoded by EKO11_2154 or EKO11_0707.